One subsystem of iCN718 strain model 470.2669, a genome-scale metabolic model of Acinetobacter baumannii strain 470.2669: 7 reactions and 30 genes.

- H+ + NADH + Ubiquinone-8 -> NAD+ + Ubiquinol-8 in the cytosol. NADH dehydrogenase (ubiquinone-8 ), encoded by (ABAYE3048 and ABAYE3049 and ABAYE3050 and ABAYE3051 and ABAYE3052 and ABAYE3053 and ABAYE3054 and ABAYE3055 and ABAYE3056 and ABAYE3057 and ABAYE3058 and ABAYE3059 and ABAYE3060) and (ABAYE0977 or ABAYE1736).
- H+ + Menaquinone 8 + NADH -> Menaquinol 8 + NAD+ in the cytosol. NADH dehydrogenase (menaquinone-8 & 0 protons), encoded by (ABAYE3048 and ABAYE3049 and ABAYE3050 and ABAYE3051 and ABAYE3052 and ABAYE3053 and ABAYE3054 and ABAYE3055 and ABAYE3056 and ABAYE3057 and ABAYE3058 and ABAYE3059 and ABAYE3060) and (ABAYE0977 or ABAYE1736).
- 2-Demethylmenaquinone 8 + H+ + NADH -> 2-Demethylmenaquinol 8 + NAD+ in the cytosol. NADH dehydrogenase (demethylmenaquinone-8 & 0 protons), encoded by (ABAYE3048 and ABAYE3049 and ABAYE3050 and ABAYE3051 and ABAYE3052 and ABAYE3053 and ABAYE3054 and ABAYE3055 and ABAYE3056 and ABAYE3057 and ABAYE3058 and ABAYE3059 and ABAYE3060) and (ABAYE0977 or ABAYE1736).
- FADH2 + Ubiquinone-8 -> FAD + Ubiquinol-8 in the cytosol. Succinate dehyrdogenase, encoded by ABAYE0774 and ABAYE0775 and ABAYE0776 and sdhB.
- 2 H+ [cytosol] + 0.5 O2 [cytosol] + Ubiquinol-8 [cytosol] -> H2O [cytosol] + 2 H+ [extracellular space] + Ubiquinone-8 [cytosol]. Cytochrome oxidase bd (ubiquinol-8: 2 protons), encoded by ABAYE1385 and ABAYE1386 and ABAYE1387 and ABAYE1388 and ABAYE1389 and ((ABAYE1636 and ABAYE1637) or (ABAYE2219 and ABAYE2220)).
- H2O + Diphosphate -> H+ + 2 Phosphate in the cytosol. Inorganic diphosphatase (EC 3.6.1.1), encoded by ABAYE3675.
- ATP C10H12N5O13P3 + Phosphate <-> ADP C10H12N5O10P2 + Diphosphate in the cytosol. Polyphosphate kinase, encoded by ABAYE2803.

Subsystem: Oxidative phosphorylation